# Cardiolipin Biosynthesis CL(i-16:0/i-17:0/i-17:0/i-21:0) (PW550221)

Organism: Mus musculus
Category: Metabolic
Propagated by homology from PW478403

## Summary
Cardiolipin (CL) is an important component of the inner mitochondrial membrane where it constitutes about 20% of the total lipid composition. It is essential for the optimal function of numerous enzymes that are involved in mitochondrial energy metabolism (Wikipedia). Cardiolipin biosynthesis occurs mainly in the mitochondria, but there also exists an alternative synthesis route for CDP-diacylglycerol that takes place in the endoplasmic reticulum. This second route may supplement this pathway. All membrane-localized enzymes are coloured dark green in the image. First, dihydroxyacetone phosphate (or glycerone phosphate) from glycolysis is used by the cytosolic enzyme glycerol-3-phosphate dehydrogenase [NAD(+)] to synthesize sn-glycerol 3-phosphate. Second, the mitochondrial outer membrane enzyme glycerol-3-phosphate acyltransferase esterifies an acyl-group to the sn-1 position of sn-glycerol 3-phosphate to form 1-acyl-sn-glycerol 3-phosphate (lysophosphatidic acid or LPA). Third, the enzyme 1-acyl-sn-glycerol-3-phosphate acyltransferase converts LPA into phosphatidic acid (PA or 1,2-diacyl-sn-glycerol 3-phosphate) by esterifying an acyl-group to the sn-2 position of the glycerol backbone. PA is then transferred to the inner mitochondrial membrane to continue cardiolipin synthesis. Fourth, magnesium-dependent phosphatidate cytidylyltransferase catalyzes the conversion of PA into CDP-diacylglycerol. Fifth, CDP-diacylglycerol--glycerol-3-phosphate 3-phosphatidyltransferase synthesizes phosphatidylglycerophosphate (PGP). Sixth, phosphatidylglycerophosphatase and protein-tyrosine phosphatase dephosphorylates PGP to form phosphatidylglycerol (PG). Last, cardiolipin synthase catalyzes the synthesis of cardiolipin by transferring a phosphatidyl group from a second CDP-diacylglycerol to PG. It requires a divalent metal cation cofactor.

## Reactions among these elements
1. Dihydroxyacetone phosphate + NADH => Glycerol 3-phosphate + NAD; catalysed by Glycerol-3-phosphate dehydrogenase [NAD(+)], cytoplasmic (Gpd1)

## Proteins
Glycerol-3-phosphate dehydrogenase [NAD(+)], cytoplasmic (Gpd1, P13707); Glycerol-3-phosphate dehydrogenase [NAD(+)], cytoplasmic (Gpd1, Q5DTS5); 1-Acyl-sn-glycerol-3-phosphate acyltransferase epsilon (Agpat5, Q9D1E8); 1-acyl-sn-glycerol-3-phosphate acyltransferase epsilon (Agpat5, Q8CGN6); Phosphatidate cytidylyltransferase 2 (Cds2, Q99L43); Phosphatidate cytidylyltransferase 2 (Cds2, Q6NSU1); CDP-diacylglycerol--glycerol-3-phosphate 3-phosphatidyltransferase, mitochondrial (Pgs1, Q8BHF7); CDP-diacylglycerol--glycerol-3-phosphate 3-phosphatidyltransferase, mitochondrial (Pgs1, Q8R4R7); Phosphatidylglycerophosphatase and protein-tyrosine phosphatase 1 (Ptpmt1, Q66GT5); Phosphatidylglycerophosphatase and protein-tyrosine phosphatase 1 (Ptpmt1, Q9D622); Glycerol-3-phosphate acyltransferase; Cardiolipin synthase

## Genes in the diagram
Gpam, Crls1

## Metabolites
CDP-DG(i-16:0/i-17:0); CDP-DG(i-17:0/i-21:0); Coenzyme A; Cytidine monophosphate; Cytidine triphosphate; Dihydroxyacetone phosphate; Glycerol 3-phosphate; Hydrogen Ion; Isoheptadecanoyl-CoA; Isohexadecanoyl-CoA; NAD; NADH; PG(16:0/16:0); Phosphate; Pyrophosphate; Water